Pathway: Folate biosynthesis - Cronobacter malonaticus CMCC45402
KEGG pathway csi00790
Organism: Cronobacter malonaticus CMCC45402 (Prokaryotes > Bacteria > Enterobacteria > Cronobacter)
Derived from the reference map by orthology, which does not show that the pathway is active here.
Class: Metabolism > Metabolism of cofactors and vitamins

## Tetrahydrofolate biosynthesis, GTP => THF (module M00126, complete in this genome)
Step 1: GTP => Formamidopyrimidine nucleoside triphosphate. GTP + H2O <=> Formamidopyrimidine nucleoside triphosphate (R00428, EC 3.5.4.16). Catalysed by GTP cyclohydrolase IA: P262_01939.
Step 2: Formamidopyrimidine nucleoside triphosphate => 2,5-Diaminopyrimidine nucleoside triphosphate. Formamidopyrimidine nucleoside triphosphate + H2O <=> 2,5-Diaminopyrimidine nucleoside triphosphate + Formate (R05046, EC 3.5.4.16). Catalysed by GTP cyclohydrolase IA: P262_01939.
Step 3: 2,5-Diaminopyrimidine nucleoside triphosphate <=> 2,5-Diamino-6-(5'-triphosphoryl-3',4'-trihydroxy-2'-oxopentyl)-amino-4-oxopyrimidine (R05048, EC 3.5.4.16). Catalysed by GTP cyclohydrolase IA: P262_01939.
Step 4: 2,5-Diamino-6-(5'-triphosphoryl-3',4'-trihydroxy-2'-oxopentyl)-amino-4-oxopyrimidine => 7,8-Dihydroneopterin 3'-triphosphate. 7,8-Dihydroneopterin 3'-triphosphate + H2O <=> 2,5-Diamino-6-(5'-triphosphoryl-3',4'-trihydroxy-2'-oxopentyl)-amino-4-oxopyrimidine (R04639, EC 3.5.4.16). Catalysed by GTP cyclohydrolase IA: P262_01939.
Step 5: 7,8-Dihydroneopterin 3'-triphosphate => Dihydroneopterin phosphate. 7,8-Dihydroneopterin 3'-triphosphate + H2O <=> Dihydroneopterin phosphate + Diphosphate (R04638, EC 3.6.1.67). Catalysed by dihydroneopterin triphosphate diphosphatase: P262_02306.
Step 6: Dihydroneopterin phosphate => 7,8-Dihydroneopterin. Reaction R04621. No gene is listed for this step.
Step 7: 7,8-Dihydroneopterin => 6-(Hydroxymethyl)-7,8-dihydropterin. 7,8-Dihydroneopterin <=> Glycolaldehyde + 6-(Hydroxymethyl)-7,8-dihydropterin (R03504, EC 4.1.2.25). Catalysed by 7,8-dihydroneopterin aldolase/epimerase/oxygenase: P262_00935.
Step 8: 6-(Hydroxymethyl)-7,8-dihydropterin => 6-Hydroxymethyl-7,8-dihydropterin diphosphate. ATP + 6-(Hydroxymethyl)-7,8-dihydropterin <=> AMP + 6-Hydroxymethyl-7,8-dihydropterin diphosphate (R03503, EC 2.7.6.3). Catalysed by 2-amino-4-hydroxy-6-hydroxymethyldihydropteridine diphosphokinase: P262_04714.
Step 9: From the product of step 7: 6-(Hydroxymethyl)-7,8-dihydropterin => Dihydropteroate. 6-(Hydroxymethyl)-7,8-dihydropterin + 4-Aminobenzoate <=> Dihydropteroate + H2O (R03066, EC 2.5.1.15). Catalysed by dihydropteroate synthase: P262_05255.
Step 10: From the product of step 8: 6-Hydroxymethyl-7,8-dihydropterin diphosphate => Dihydropteroate. 6-Hydroxymethyl-7,8-dihydropterin diphosphate + 4-Aminobenzoate <=> Diphosphate + Dihydropteroate (R03067, EC 2.5.1.15). Catalysed by dihydropteroate synthase: P262_05255.
Step 11: Dihydropteroate => Dihydrofolate. ATP + Dihydropteroate + L-Glutamate <=> ADP + Orthophosphate + Dihydrofolate (R02237, EC 6.3.2.12, 6.3.2.17). Catalysed by dihydrofolate synthase / folylpolyglutamate synthase: P262_01775.
Step 12: Dihydrofolate <=> Tetrahydrofolate. Tetrahydrofolate + NAD+ <=> Dihydrofolate + NADH + H+ (R00936, EC 1.5.1.3). Catalysed by dihydrofolate reductase: P262_04848; dihydromonapterin reductase / dihydrofolate reductase: P262_03083. Alternatively: Tetrahydrofolate + NADP+ <=> Dihydrofolate + NADPH + H+ (R00939, EC 1.5.1.3). Catalysed by dihydrofolate reductase: P262_04848; dihydromonapterin reductase / dihydrofolate reductase: P262_03083.

## PreQ1 biosynthesis, GTP => 7-Aminomethyl-7-deazaguanine (module M00988, complete in this genome)
Step 1: GTP => Formamidopyrimidine nucleoside triphosphate. Reaction R00428 (P262_01939), as in step 1 of module M00126.
Step 2: Formamidopyrimidine nucleoside triphosphate => 2,5-Diaminopyrimidine nucleoside triphosphate. Reaction R05046 (P262_01939), as in step 2 of module M00126.
Step 3: 2,5-Diaminopyrimidine nucleoside triphosphate => 2,5-Diamino-6-(5'-triphosphoryl-3',4'-trihydroxy-2'-oxopentyl)-amino-4-oxopyrimidine. Reaction R05048 (P262_01939), as in step 3 of module M00126.
Step 4: 2,5-Diamino-6-(5'-triphosphoryl-3',4'-trihydroxy-2'-oxopentyl)-amino-4-oxopyrimidine => 7,8-Dihydroneopterin 3'-triphosphate. Reaction R04639 (P262_01939), as in step 4 of module M00126.
Step 5: 7,8-Dihydroneopterin 3'-triphosphate => 6-Carboxy-5,6,7,8-tetrahydropterin. 7,8-Dihydroneopterin 3'-triphosphate + H2O <=> 6-Carboxy-5,6,7,8-tetrahydropterin + Acetaldehyde + Triphosphate (R09959, EC 4.1.2.50). Catalysed by 6-pyruvoyltetrahydropterin/6-carboxytetrahydropterin synthase: P262_01171.
Step 6: 6-Carboxy-5,6,7,8-tetrahydropterin => 7-Carboxy-7-carbaguanine. 6-Carboxy-5,6,7,8-tetrahydropterin <=> 7-Carboxy-7-carbaguanine + Ammonia (R10002, EC 4.3.99.3). Catalysed by 7-carboxy-7-deazaguanine synthase: P262_01170.
Step 7: 7-Carboxy-7-carbaguanine => 7-Cyano-7-carbaguanine. 2 ATP + Ammonia + 7-Carboxy-7-carbaguanine <=> 2 AMP + 2 Diphosphate + 7-Cyano-7-carbaguanine (R09978, EC 6.3.4.20). Catalysed by 7-cyano-7-deazaguanine synthase: P262_04244.
Step 8: 7-Cyano-7-carbaguanine => 7-Aminomethyl-7-carbaguanine. 7-Aminomethyl-7-carbaguanine + 2 NADP+ <=> 7-Cyano-7-carbaguanine + 2 NADPH + 2 H+ (R07605, EC 1.7.1.13). Catalysed by 7-cyano-7-deazaguanine reductase: P262_01145.

## Molybdenum cofactor biosynthesis, GTP => molybdenum cofactor (module M00880, complete in this genome)
Step 1: GTP => (8S)-3',8-Cyclo-7,8-dihydroguanosine 5'-triphosphate. GTP + S-Adenosyl-L-methionine + Reduced acceptor <=> (8S)-3',8-Cyclo-7,8-dihydroguanosine 5'-triphosphate + 5'-Deoxyadenosine + L-Methionine + Acceptor (R09394, EC 4.1.99.22). Catalysed by GTP 3',8-cyclase: P262_03872.
Step 2: (8S)-3',8-Cyclo-7,8-dihydroguanosine 5'-triphosphate => Precursor Z. (8S)-3',8-Cyclo-7,8-dihydroguanosine 5'-triphosphate + H2O <=> Precursor Z + Diphosphate (R11372, EC 4.6.1.17). Catalysed by cyclic pyranopterin monophosphate synthase: P262_03867.
Step 3: Precursor Z => Molybdopterin. Precursor Z + 2 Thiocarboxy-[sulfur-carrier protein] <=> Molybdopterin + 2 Sulfur-carrier protein (R09395, EC 2.8.1.12). Catalysed by molybdopterin synthase catalytic subunit: P262_03863.
Step 4: Molybdopterin => Adenylated molybdopterin. ATP + Molybdopterin <=> Diphosphate + Adenylated molybdopterin (R09726, EC 2.7.7.75). Catalysed by molybdopterin adenylyltransferase: P262_03869; molybdopterin adenylyltransferase: P262_04889.
Step 5: Adenylated molybdopterin => Molybdoenzyme molybdenum cofactor. Adenylated molybdopterin + Molybdate <=> Molybdoenzyme molybdenum cofactor + AMP + H2O (R09735, EC 2.10.1.1). Catalysed by molybdopterin molybdotransferase: P262_03793.

## Further reactions
GTP => 2,5-Diamino-6-(5-phospho-D-ribosylamino)pyrimidin-4(3H)-one. GTP + 4 H2O <=> Formate + 2,5-Diamino-6-(5-phospho-D-ribosylamino)pyrimidin-4(3H)-one + 2 Orthophosphate (R00425, EC 3.5.4.25). Catalysed by GTP cyclohydrolase II: P262_02578.
7,8-Dihydroneopterin 3'-triphosphate => 6-Pyruvoyltetrahydropterin. 7,8-Dihydroneopterin 3'-triphosphate <=> 6-Pyruvoyltetrahydropterin + Triphosphate (R04286, EC 4.2.3.12). Catalysed by 6-pyruvoyltetrahydropterin/6-carboxytetrahydropterin synthase: P262_01171.
7,8-Dihydroneopterin => 7,8-Dihydroxanthopterin. 7,8-Dihydroneopterin + Oxygen <=> 7,8-Dihydroxanthopterin + Formate + Glycolaldehyde (R11037, EC 1.13.11.81). Catalysed by 7,8-dihydroneopterin aldolase/epimerase/oxygenase: P262_00935.
7,8-Dihydroneopterin <=> 7,8-Dihydromonapterin (R11073, EC 5.1.99.8). Catalysed by 7,8-dihydroneopterin aldolase/epimerase/oxygenase: P262_00935.
7,8-Dihydromonapterin => 5,6,7,8-Tetrahydromonapterin. 5,6,7,8-Tetrahydromonapterin + NADP+ <=> 7,8-Dihydromonapterin + NADPH + H+ (R11019, EC 1.5.1.50). Catalysed by dihydromonapterin reductase / dihydrofolate reductase: P262_03083.
Dihydrofolate <=> Folate. Dihydrofolate + NAD+ <=> Folate + NADH + H+ (R02235, EC 1.5.1.3). Catalysed by dihydrofolate reductase: P262_04848.
Folate => Tetrahydrofolate. Tetrahydrofolate + 2 NAD+ <=> Folate + 2 NADH + 2 H+ (R00937, EC 1.5.1.3). Catalysed by dihydrofolate reductase: P262_04848.
Tetrahydrofolate <=> THF-L-glutamate. ATP + Tetrahydrofolate + L-Glutamate <=> ADP + Orthophosphate + THF-L-glutamate (R00942, EC 6.3.2.17). Catalysed by dihydrofolate synthase / folylpolyglutamate synthase: P262_01775.
Folate => Tetrahydrofolate. Tetrahydrofolate + 2 NADP+ <=> Folate + 2 NADPH + 2 H+ (R00940, EC 1.5.1.3). Catalysed by dihydrofolate reductase: P262_04848.
Dihydrofolate <=> Folate. Dihydrofolate + NADP+ <=> Folate + NADPH + H+ (R02236, EC 1.5.1.3). Catalysed by dihydrofolate reductase: P262_04848.
7,8-Dihydrobiopterin => Tetrahydrobiopterin. Tetrahydrobiopterin + NADP+ <=> 7,8-Dihydrobiopterin + NADPH + H+ (R11765, EC 1.5.1.3). Catalysed by dihydrofolate reductase: P262_04848.
Molybdoenzyme molybdenum cofactor => Guanylyl molybdenum cofactor. Molybdoenzyme molybdenum cofactor + GTP <=> Guanylyl molybdenum cofactor + Diphosphate (R11581, EC 2.7.7.77). Catalysed by molybdenum cofactor guanylyltransferase: P262_05742.
Molybdoenzyme molybdenum cofactor => Cytidylyl molybdenum cofactor. Molybdoenzyme molybdenum cofactor + CTP <=> Cytidylyl molybdenum cofactor + Diphosphate (R11582, EC 2.7.7.76). Catalysed by molybdenum cofactor cytidylyltransferase: P262_05591.
Chorismate => 4-Amino-4-deoxychorismate. Chorismate + L-Glutamine <=> 4-Amino-4-deoxychorismate + L-Glutamate (R01716, EC 2.6.1.85). Catalysed by para-aminobenzoate synthetase component II: P262_00447; para-aminobenzoate synthetase component I: P262_02386.
4-Amino-4-deoxychorismate => 4-Aminobenzoate. 4-Amino-4-deoxychorismate <=> 4-Aminobenzoate + Pyruvate (R05553, EC 4.1.3.38). Catalysed by 4-amino-4-deoxychorismate lyase: P262_03456.
THF-polyglutamate <=> THF-polyglutamate. ATP + THF-polyglutamate(n) + L-Glutamate <=> ADP + Orthophosphate + THF-polyglutamate(n+1) (R04241, EC 6.3.2.17). Catalysed by dihydrofolate synthase / folylpolyglutamate synthase: P262_01775.

## Modules complete in this genome
Tetrahydrofolate biosynthesis, GTP => THF (M00126)
Molybdenum cofactor biosynthesis, GTP => molybdenum cofactor (M00880)
PreQ1 biosynthesis, GTP => 7-Aminomethyl-7-deazaguanine (M00988)
